One subsystem of Model Exported from COBRA Toolbox (emilpaulitz/PCM), a genome-scale metabolic model of an organism or community that the file does not name: 4 reactions and 1 gene.

- 4-Amino-5-hydroxymethyl-2-methylpyrimidine diphosphate + 2-(2-Carboxy-4-methylthiazol-5-yl)ethyl phosphate <=> CO2, carbon dioxide + Diphosphate, Pyrophosphate + H+, proton + Thiamin monophosphate in the chloroplast. 2-methyl-4-amino-5-hydroxymethylpyrimidine-diphosphate:2-(2-carboxy-4-methylthiazol-5-yl)ethyl phosphate 2-methyl-4-aminopyrimidine-5-methenyltransferase (EC 2.5.1.3), encoded by At1g22940.
- H+, proton + 4-Amino-5-hydroxymethyl-2-methylpyrimidine diphosphate + 4-Methyl-5-(2-phosphooxyethyl)thiazole => Diphosphate, Pyrophosphate + Thiamin monophosphate in the chloroplast. 2-methyl-4-amino-5-hydroxymethylpyrimidine-diphosphate:4-methyl-5-(2-phosphoethyl)-thiazole 2-methyl-4-aminopyridine-5-methenyltransferase (EC 2.5.1.3), encoded by At1g22940. Imported from aragem model, gpr from Uniprot
- H2O, water + Thiamin monophosphate => Orthophosphate + Thiamine in the chloroplast. thiamin monophosphate phosphohydrolase (EC 3.1.3.1, 3.1.3.100, 3.1.3.2), no gene assigned. Imported from aragem model, gpr from Uniprot
- Adenosine 5-triphosphate + Thiamine => Adenosine 5-monophosphate + ThPP, Thiamine pyrophosphate + H+, proton in the chloroplast. ATP:thiamine diphosphotransferase (EC 2.7.6.2), no gene assigned. Evidence and GPR from Uniprot or BRENDA

Subsystem: MetaCyc:thiamine diphosphate biosynthesis IV (eukaryotes)